One subsystem of AAA041L13Balanced (celawson87/reverseEcology), a genome-scale metabolic model of an organism or community that the file does not name: 7 reactions and 8 genes.

- 10-Formyltetrahydrofolate + AICAR <=> Tetrahydrofolate + FAICAR in the cytoplasm. 10-Formyltetrahydrofolate:5'-phosphoribosyl-5-amino-4- (EC 2.1.2.3), encoded by kb|g.236169.CDS.208 and kb|g.236169.CDS.208.
- H2O + IMP <=> FAICAR in the cytoplasm. IMP 1,2-hydrolase (decyclizing) (EC 3.5.4.10), encoded by kb|g.236169.CDS.208 and kb|g.236169.CDS.208.
- H2O + ATP + L-Glutamine + N-Formyl-GAR => H+ + Phosphate + ADP + 5'-Phosphoribosylformylglycinamidine + L-Glutamate in the cytoplasm. 5'-Phosphoribosylformylglycinamide:L-glutamine amido-ligase (EC 6.3.5.3), encoded by kb|g.236169.CDS.1087 and kb|g.236169.CDS.981 and kb|g.236169.CDS.982.
- ATP + Glycine + 5-Phosphoribosylamine => H+ + Phosphate + ADP + GAR in the cytoplasm. 5-Phospho-D-ribosylamine:glycine ligase (ADP-forming) (EC 6.3.4.13), encoded by kb|g.236169.CDS.1090.
- ATP + AIR + H2CO3 => H+ + Phosphate + ADP + 5'-Phosphoribosyl-4-carboxy-5-aminoimidazole in the cytoplasm. NCAIR synthetase and NCAIR mutase, encoded by kb|g.236169.CDS.179 and kb|g.236169.CDS.180.
- ATP + 5'-Phosphoribosyl-4-carboxy-5-aminoimidazole + L-Aspartate => 2 H+ + Phosphate + ADP + SAICAR in the cytoplasm. 1-(5-Phosphoribosyl)-5-amino-4-carboxyimidazole:L-aspartate ligase (EC 6.3.2.6), encoded by kb|g.236169.CDS.1088.
- H+ + 5'-Phosphoribosyl-4-carboxy-5-aminoimidazole => CO2 + AIR in the cytoplasm. 1-(5-Phospho-D-ribosyl)-5-amino-4-imidazolecarboxylate carboxy-lyase (EC 4.1.1.21), encoded by kb|g.236169.CDS.180 or kb|g.236169.CDS.179.

Genes: kb|g.236169.CDS.179, kb|g.236169.CDS.180, kb|g.236169.CDS.208, kb|g.236169.CDS.1088, kb|g.236169.CDS.1087, kb|g.236169.CDS.981, kb|g.236169.CDS.982, kb|g.236169.CDS.1090

Subsystem: De Novo Purine Biosynthesis